# Cardiolipin Biosynthesis CL(18:1(9Z)/18:2(9Z,12Z)/20:4(5Z,8Z,11Z,14Z)/18:0) (SMP0292332)

Organism: Mus musculus
Category: Metabolite Pathway / Metabolic

## Reactions among these elements
1. Dihydroxyacetone phosphate + NADH => Glycerol 3-phosphate + NAD; catalysed by Glycerol-3-phosphate dehydrogenase [NAD(+)], cytoplasmic (Gpd1)
2. Oleoyl-CoA + Glycerol 3-phosphate => Coenzyme A + LysoPA(18:1(9Z)/0:0); catalysed by Glycerol-3-phosphate acyltransferase (Gpam), glycerol-3-phosphate acyltransferase
3. LysoPA(18:1(9Z)/0:0) + Linoleoyl-CoA => PA(18:1(9Z)/18:2(9Z,12Z)) + Coenzyme A; catalysed by 1-Acyl-sn-glycerol-3-phosphate acyltransferase epsilon (Agpat5)
4. Cytidine triphosphate + PA(18:1(9Z)/18:2(9Z,12Z)) => Pyrophosphate + CDP-DG(18:1(9Z)/18:2(9Z,12Z)); catalysed by Phosphatidate cytidylyltransferase 2 (Cds2)
5. CDP-DG(18:1(9Z)/18:2(9Z,12Z)) + Glycerol 3-phosphate => PGP(18:1(9Z)/18:2(9Z,12Z)) + Cytidine monophosphate; catalysed by CDP-diacylglycerol--glycerol-3-phosphate 3-phosphatidyltransferase, mitochondrial (Pgs1)

## Proteins
Glycerol-3-phosphate dehydrogenase [NAD(+)], cytoplasmic (Gpd1, P13707); Glycerol-3-phosphate dehydrogenase [NAD(+)], cytoplasmic (Gpd1, Q5DTS5); 1-Acyl-sn-glycerol-3-phosphate acyltransferase epsilon (Agpat5, Q9D1E8); 1-acyl-sn-glycerol-3-phosphate acyltransferase epsilon (Agpat5, Q8CGN6); Phosphatidate cytidylyltransferase 2 (Cds2, Q99L43); Phosphatidate cytidylyltransferase 2 (Cds2, Q6NSU1); CDP-diacylglycerol--glycerol-3-phosphate 3-phosphatidyltransferase, mitochondrial (Pgs1, Q8BHF7); CDP-diacylglycerol--glycerol-3-phosphate 3-phosphatidyltransferase, mitochondrial (Pgs1, Q8R4R7); Phosphatidylglycerophosphatase and protein-tyrosine phosphatase 1 (Ptpmt1, Q66GT5); Phosphatidylglycerophosphatase and protein-tyrosine phosphatase 1 (Ptpmt1, Q9D622); Glycerol-3-phosphate acyltransferase; Cardiolipin synthase

## Genes in the diagram
Gpam, Crls1

## Metabolites
CDP-DG(18:1(9Z)/18:2(9Z,12Z)); CDP-DG(20:4(5Z,8Z,11Z,14Z)/18:0); Coenzyme A; Cytidine monophosphate; Cytidine triphosphate; Dihydroxyacetone phosphate; Glycerol 3-phosphate; Hydrogen Ion; Linoleoyl-CoA; LysoPA(18:1(9Z)/0:0); NAD; NADH; Oleoyl-CoA; PA(18:1(9Z)/18:2(9Z,12Z)); PG(16:0/16:0); PGP(18:1(9Z)/18:2(9Z,12Z)); Phosphate; Pyrophosphate; Water

## Summary
Cardiolipin (CL) is an important component of the inner mitochondrial membrane where it constitutes about 20% of the total lipid composition. It is essential for the optimal function of numerous enzymes that are involved in mitochondrial energy metabolism (Wikipedia). Cardiolipin biosynthesis occurs mainly in the mitochondria, but there also exists an alternative synthesis route for CDP-diacylglycerol that takes place in the endoplasmic reticulum. This second route may supplement this pathway. All membrane-localized enzymes are coloured dark green in the image. First, dihydroxyacetone phosphate (or glycerone phosphate) from glycolysis is used by the cytosolic enzyme glycerol-3-phosphate dehydrogenase [NAD(+)] to synthesize sn-glycerol 3-phosphate. Second, the mitochondrial outer membrane enzyme glycerol-3-phosphate acyltransferase esterifies an acyl-group to the sn-1 position of sn-glycerol 3-phosphate to form 1-acyl-sn-glycerol 3-phosphate (lysophosphatidic acid or LPA). Third, the enzyme 1-acyl-sn-glycerol-3-phosphate acyltransferase converts LPA into phosphatidic acid (PA or 1,2-diacyl-sn-glycerol 3-phosphate) by esterifying an acyl-group to the sn-2 position of the glycerol backbone. PA is then transferred to the inner mitochondrial membrane to continue cardiolipin synthesis. Fourth, magnesium-dependent phosphatidate cytidylyltransferase catalyzes the conversion of PA into CDP-diacylglycerol. Fifth, CDP-diacylglycerol--glycerol-3-phosphate 3-phosphatidyltransferase synthesizes phosphatidylglycerophosphate (PGP). Sixth, phosphatidylglycerophosphatase and protein-tyrosine phosphatase dephosphorylates PGP to form phosphatidylglycerol (PG). Last, cardiolipin synthase catalyzes the synthesis of cardiolipin by transferring a phosphatidyl group from a second CDP-diacylglycerol to PG. It requires a divalent metal cation cofactor.

## References
PMID 3027100, PMID 3755721, PMID 3015943, PMID 1721057, PMID 16682971, PMID 16141072